One subsystem of SRR9206214.asm1 (Gibbons-Lab/2021_microbiome_course_data), a genome-scale metabolic model of an organism or community that the file does not name: 4 reactions and 7 genes.
The model file names no subsystems; reactions are grouped by the subsystem or pathway that their identifiers have in BiGG, VMH, KEGG or MetaCyc, so a group may be only a fragment of its pathway.

1. Fatty acid biosynthesis (n-C14:1)
   Dodecanoyl-ACP (n-C12:0ACP) + 2 H+ + Malonyl-[acyl-carrier protein] + NADPH → Acyl carrier protein + CO2 + H2O + NADP+ + Cis-tetradec-7-enoyl-[acyl-carrier protein] (n-C14:1)  (cytosol)
   Genes: (k141_33_87 and k141_46_275 and k141_49_379 and k141_79_2) or (k141_13_171 and k141_33_87 and k141_46_275 and k141_49_379 and k141_79_2)

2. B-ketoacyl synthetase (octadecanoate), EC 2.3.1.41
   Acetyl-CoA + 23 H+ + 8 Malonyl CoA + 16 NADPH → 8 CO2 + 9 CoA + 7 H2O + 16 NADP+ + Octadecanoate (n-C18:0)  (cytosol)
   Genes: (k141_13_171 and k141_46_275 and k141_49_379 and k141_62_26) or (k141_13_171 and k141_26_161 and k141_33_87 and k141_46_275 and k141_49_379)

3. B-ketoacyl synthetase (n-C18:1)
   Acetyl-CoA + 22 H+ + 8 Malonyl CoA + 15 NADPH → 8 CO2 + 9 CoA + 7 H2O + 15 NADP+ + Octadecenoate (n-C18:1)  (cytosol)
   Genes: (k141_13_171 and k141_46_275 and k141_49_379 and k141_62_26) or (k141_13_171 and k141_26_161 and k141_33_87 and k141_46_275 and k141_49_379)

4. B-ketoacyl synthetase (n-C16:1)
   Acetyl-CoA + 19 H+ + 7 Malonyl CoA + 13 NADPH → 7 CO2 + 8 CoA + 6 H2O + Hexadecenoate (n-C16:1) + 13 NADP+  (cytosol)
   Genes: (k141_13_171 and k141_46_275 and k141_49_379 and k141_62_26) or (k141_13_171 and k141_26_161 and k141_33_87 and k141_46_275 and k141_49_379)

Subsystem: Fatty acid synthesis